A KEGG organism pathway
Organism: Streptococcus thermophilus S9 (Prokaryotes > Bacteria > Bacilli > Streptococcus)
Derived from the reference map by orthology, which does not show that the pathway is active here.

Genes
* AVT04_03975: UDP-N-acetylglucosamine--UDP-P N-acetylglucosaminyl-1-P transferase [K02851; EC 2.7.8.33, 2.7.8.35]

The pathway described above: O-Antigen repeat unit biosynthesis - Streptococcus thermophilus S9
KEGG pathway sths00542
Class: Metabolism > Glycan biosynthesis and metabolism

O-antigen is a repetitive glycan polymer synthesized as the most variable part in the lipopolysaccharide (LPS) biosynthesis (map00541). Structural diversity of O-antigen repeat units results from genetic diversity as summarized here for completely sequenced Escherichia coli genomes, many of which are for pathogenic strains.
